AGORA2 Fulvimarina pelagi DSM 15513: Reactions with no subsystem
Organism: Fulvimarina pelagi DSM 15513
16 reactions and 13 genes.

reaction | equation | compartment | EC | gene rule | PMID
ATP synthase (four protons for one ATP), periplasmatic | ADP [cytosol] + 4 H+ [periplasm] + phosphate [cytosol] → ATP [cytosol] + H2O [cytosol] + 3 H+ [cytosol] | several | - | - | -
cytochrome-c oxidase (2 protons) | 2 Ferrocytochrome C + 2 H+ + 0.5 O2 → 2 Ferricytochrome c + H2O | cytosol | 1.9.3.1 | (AUL26_RS14310 or AUL26_RS12500) or AUL26_RS05925 or (AUL26_RS12505 or AUL26_RS14315) or (AUL26_RS09050 or AUL26_RS14315 or AUL26_RS12530) | -
cytochrome-c oxidase (H+/e- = 2), periplasmatic | 2 Ferrocytochrome C [cytosol] + 6 H+ [cytosol] + 0.5 O2 [cytosol] → 2 Ferricytochrome c [cytosol] + H2O [cytosol] + 4 H+ [periplasm] | several | - | - | -
cytochrome oxidase bd (ubiquinol-8: 2 protons), periplasmatic | 2 H+ [cytosol] + 0.5 O2 [cytosol] + Ubiquinol-8 [cytosol] → H2O [cytosol] + 2 H+ [periplasm] + Ubiquinone-8 [cytosol] | several | - | - | -
hydrogenase (ubiquinone-8: 2 protons), periplasmatic | Hydrogen [cytosol] + 2 H+ [cytosol] + Ubiquinone-8 [cytosol] → 2 H+ [periplasm] + Ubiquinol-8 [cytosol] | several | - | - | -
NADH dehydrogenase (ubiquinone-8 ) | H+ + NADH + Ubiquinone-8 → NAD+ + Ubiquinol-8 | cytosol | 1.6.5.3 | AUL26_RS11935 | -
NADH dehydrogenase (ubiquinone-8 & 3.5 protons), periplasmatic | 4.5 H+ [cytosol] + NADH [cytosol] + Ubiquinone-8 [cytosol] → 3.5 H+ [periplasm] + NAD+ [cytosol] + Ubiquinol-8 [cytosol] | several | - | - | -
NADH dehydrogenase (demethylmenaquinone-8 & 0 protons) | 2-Demethylmenaquinone 8 + H+ + NADH → 2-Demethylmenaquinol 8 + NAD+ | cytosol | 1.6.5.3 | AUL26_RS11935 | -
Nitrate reductase (Ubiquinol-8), periplasmatic | 2 H+ [cytosol] + Nitrate [cytosol] + Ubiquinol-8 [cytosol] → H2O [cytosol] + 2 H+ [periplasm] + Nitrite [cytosol] + Ubiquinone-8 [cytosol] | several | - | - | -
nitrite Reductase (NADH) | 5 H+ + 3 NADH + Nitrite → 2 H2O + 3 NAD+ + Ammonium | cytosol | 1.7.1.15 | AUL26_RS17040 and AUL26_RS17045 and AUL26_RS17035 | -
Nitrite reductase (NADP) | 5 H+ + 3 NADPH + Nitrite → 2 H2O + 3 NADP+ + Ammonium | cytosol | 1.7.1.4 | AUL26_RS17035 or AUL26_RS17040 | -
Pyrroloquinoline-quinone dehydrogenase | methanol + Pyrroloquinoline-quinone → formaldehyde + Reduced pyrroloquinoline-quinone | cytosol | - | AUL26_RS09425 or AUL26_RS09040 | -
cytochrome oxidase bd (menaquinol-8: 2 protons), periplasmatic | 2 H+ [cytosol] + Menaquinol 8 [cytosol] + 0.5 O2 [cytosol] → H2O [cytosol] + 2 H+ [periplasm] + Menaquinone 8 [cytosol] | several | - | - | -
NADH dehydrogenase (menaquinone-8 & 0 protons) | H+ + Menaquinone 8 + NADH → Menaquinol 8 + NAD+ | cytosol | 1.6.5.3 | AUL26_RS11935 | -
Nitrate reductase (Menaquinol-8), periplasmatic | 2 H+ [cytosol] + Menaquinol 8 [cytosol] + Nitrate [cytosol] → H2O [cytosol] + 2 H+ [periplasm] + Menaquinone 8 [cytosol] + Nitrite [cytosol] | several | - | - | -
bio1 | 0.0079397 10-Formyltetrahydrofolate + 0.0079397 2-Demethylmenaquinone 8 + 0.0079397 5-Methyltetrahydrofolate + 0.0079397 acyl carrier protein + 0.0018061 Peptidoglycan polymer (n subunits) + 0.0079397 Adenosylcobalamin + 0.26756 L-alanine + 0.0079397 S-Adenosyl-L-methionine + 0.1934 L-arginine + 0.14833 L-asparagine + 0.14833 L-aspartate + 41.2914 ATP + 0.0079397 calcium(2+) + 0.0079397 Chloride + 0.0085871 cardiolipin (tetraoctadecanoyl, n-C18:0) + 0.0085871 cardiolipin (14-methyl-hexadecanoyl, anteiso-C17) + 0.0085871 cardiolipin (15-methyl-hexadecanoyl, iso-C17) + 0.0079397 CoA + 0.0079397 Co2+ + 0.025039 core oligosaccharide lipid A + 0.026124 CTP + 0.0079397 Cu2+ + 0.056954 L-cysteine + 0.010399 dATP + 0.016472 dCTP + 0.016472 dGTP + DNA replication + 0.010399 dTTP + 0.0079397 FAD + 0.0079397 Fe2+ + 0.0079397 Fe3+ + 0.261 L-glutamine + 0.261 L-glutamate + 0.40933 Glycine + 0.0079397 Reduced glutathione + 0.042403 GTP + 41.257 H+ + 0.081948 L-histidine + 0.27043 L-isoleucine + 0.0079397 potassium + 0.02504 KDO(2)-lipid IV(A) with laurate + 0.34746 L-leucine + 0.3237 L-lysine + 0.1135 L-methionine + 0.0079397 magnesium + 0.0079397 Mn2+ + 0.0079397 Menaquinone 8 + 0.0079397 NAD+ + 0.0079397 NADP+ + 0.0085871 phosphatidylethanolamine (dioctadecanoyl, n-C18:0) + 0.0085871 Phosphatidylethanolamine (14-methyl-hexadecanoyl, anteiso-C17) + 0.0085871 Phosphatidylethanolamine (15-methyl-hexadecanoyl, iso-C17) + 0.0085871 Phosphatidylglycerol (dioctadecanoyl, n-C18:0) + 0.0085871 Phosphatidylglycerol (14-methyl-hexadecanoyl, anteiso-C17) + 0.0085871 Phosphatidylglycerol (15-methyl-hexadecanoyl, iso-C17) + 0.17619 L-phenylalanine + 0.0079397 Protoheme + 0.16103 L-proline + Protein biosynthesis + 0.0079397 Putrescine + 0.0079397 Pyridoxal 5-phosphate + 0.0079397 Ubiquinone-8 + 0.0079397 Riboflavin + RNA transcription + 0.21675 L-serine + 0.0079397 Siroheme + 0.0079397 sulfate + 0.0079397 Spermidine + 0.0079397 5,6,7,8-Tetrahydrofolate + 0.0079397 Thiamine diphosphate + 0.18684 L-threonine + 0.054496 L-tryptophan + 0.11104 L-tyrosine + 0.0018061 Undecaprenyl diphosphate + 0.028225 UTP + 0.30772 L-valine + 0.0079397 Zinc → 0.0072242 Peptidoglycan polymer (n-1 subunits) + 41.257 ADP + 0.0079397 apoprotein + Produced biomass + 0.0079397 Cobinamide + 0.0079397 5,6-Dimethylbenzimidazole + 45.354 H2O + 41.2491 phosphate + 0.18489 Diphosphate | cytosol | - | - | -